BiGGr 1392854_3: Oxidative Phosphorylation
Organism: Escherichia coli M8 (genome 1392854.3)
49 reactions and 94 genes.
The model file names no subsystems; reactions are grouped by the subsystem or pathway that their identifiers have in BiGG, VMH, KEGG or MetaCyc, so a group may be only a fragment of its pathway.

1. glycerol-3-phosphate dehydrogenase (ubiquinone-8) (G3PD5)
   sn-glycerol 3-phosphate(2-) + ubiquinone-8 -> glycerone phosphate(2-) + ubiquinol-8  (cytosol)
   Genes: (MCKOFHNF_02559 and MCKOFHNF_02558 and MCKOFHNF_02557) or MCKOFHNF_03868

2. gamma-butyrobetainyl-CoA: carnitine CoA transferase (CRNBTCT), EC 2.8.3.21
   gamma-butyrobetainyl-CoA(3-) + (R)-carnitine <-> (R)-carnitinyl-CoA(3-) + 4-(trimethylammonio)butanoate  (cytosol)
   Genes: MCKOFHNF_00038

3. crotonobetainyl-CoA: carnitine CoA transferase (CRNCBCT), EC 2.8.3.21
   (R)-carnitine + (E)-4-(trimethylammonio)but-2-enoyl-CoA(3-) <-> (R)-carnitinyl-CoA(3-) + (E)-4-(trimethylammonio)but-2-enoate  (cytosol)
   Genes: MCKOFHNF_00038

4. Carnityl-CoA dehydratse (CRNCDH), EC 4.2.1.149
   (R)-carnitinyl-CoA(3-) <-> (E)-4-(trimethylammonio)but-2-enoyl-CoA(3-) + H2O  (cytosol)
   Genes: MCKOFHNF_00036

5. carnitine-CoA racemase (CRNCAR), EC 5.1.1
   (R)-carnitinyl-CoA(3-) <-> (S)-carnitinyl-CoA(3-)  (cytosol)
   Genes: MCKOFHNF_00036

6. Crotonobetaine-CoA Ligase (CTBTCAL2)
   ATP(4-) + coenzyme A(4-) + (E)-4-(trimethylammonio)but-2-enoate -> ADP(3-) + (E)-4-(trimethylammonio)but-2-enoyl-CoA(3-) + phosphate  (cytosol)
   Genes: MCKOFHNF_00037

7. ATP synthase (four protons for one ATP) (periplasm) (ATPS4rpp), EC 3.6.3.14
   ADP(3-) [cytosol] + 4 hydron [periplasm] + phosphate [cytosol] <-> ATP(4-) [cytosol] + H2O [cytosol] + 3 hydron [cytosol]
   Genes: (MCKOFHNF_04199 and MCKOFHNF_04191 and MCKOFHNF_04193 and MCKOFHNF_04195 and MCKOFHNF_04194 and MCKOFHNF_04192 and MCKOFHNF_04198 and MCKOFHNF_04196 and MCKOFHNF_04197) or (MCKOFHNF_04191 and MCKOFHNF_04193 and MCKOFHNF_04195 and MCKOFHNF_04194 and MCKOFHNF_04192 and MCKOFHNF_04198 and MCKOFHNF_04196 and MCKOFHNF_04197)

8. polyphosphate kinase (PPK2)
   ATP(4-) + diphosphate(3-) -> ADP(3-) + triphosphate(4-)  (cytosol)
   Genes: MCKOFHNF_02795

9. polyphosphate kinase (PPK)
   ATP(4-) + phosphate -> ADP(3-) + diphosphate(3-)  (cytosol)
   Genes: MCKOFHNF_02795

10. D-Carnitine-CoA Ligase (CRNDCAL2)
   ATP(4-) + coenzyme A(4-) + (S)-carnitine -> ADP(3-) + (S)-carnitinyl-CoA(3-) + phosphate  (cytosol)
   Genes: MCKOFHNF_00037

11. Carnitine-CoA Ligase (CRNCAL2)
   ATP(4-) + coenzyme A(4-) + (R)-carnitine -> ADP(3-) + (R)-carnitinyl-CoA(3-) + phosphate  (cytosol)
   Genes: MCKOFHNF_00040

12. NADH dehydrogenase (demethylmenaquinone-8 & 0 protons) (NADH9)
   2-demethylmenaquinone-8 + hydron + NADH(2-) -> 2-demethylmenaquinol-8 + NAD(1-)  (cytosol)
   Genes: MCKOFHNF_01238 or MCKOFHNF_01136 or MCKOFHNF_00047 or MCKOFHNF_04169

13. Trimethylamine N-oxide reductase (demethylmenaquinol 8) (TMAOR2)
   2-demethylmenaquinol-8 + hydron + trimethylamine N-oxide -> 2-demethylmenaquinone-8 + H2O + trimethylammonium  (cytosol)
   Genes: MCKOFHNF_01027 and MCKOFHNF_01028 and MCKOFHNF_01026

14. glycerol-3-phosphate dehydrogenase (demethylmenaquinone-8) (G3PD7), EC 1.1.99.5
   2-demethylmenaquinone-8 + sn-glycerol 3-phosphate(2-) -> 2-demethylmenaquinol-8 + glycerone phosphate(2-)  (cytosol)
   Genes: MCKOFHNF_02559 and MCKOFHNF_02558 and MCKOFHNF_02557

15. Dimethyl sulfoxide reductase (Demethylmenaquinol 8) (DMSOR2)
   2-demethylmenaquinol-8 + dimethyl sulfoxide -> 2-demethylmenaquinone-8 + dimethyl sulfide + H2O  (cytosol)
   Genes: MCKOFHNF_01027 and MCKOFHNF_01028 and MCKOFHNF_01026

16. NADPH Quinone Reductase (2-Demethylmenaquinone-8) (NADPHQR4)
   2-demethylmenaquinone-8 + hydron + NADPH(4-) -> 2-demethylmenaquinol-8 + NADP(3-)  (cytosol)
   Genes: MCKOFHNF_03479

17. Trimethylamine N-oxide reductase (demethylmenaquinol 8) (periplasm) (TMAOR2pp)
   2-demethylmenaquinol-8 [cytosol] + hydron [periplasm] + trimethylamine N-oxide [periplasm] -> 2-demethylmenaquinone-8 [cytosol] + H2O [periplasm] + trimethylammonium [periplasm]
   Genes: (MCKOFHNF_01129 and MCKOFHNF_01128) or (MCKOFHNF_02121 and MCKOFHNF_02122)

18. Hydrogenase (Demethylmenaquinone-8: 2 protons) (periplasm) (HYD3pp), EC 1.18.99.1
   2-demethylmenaquinone-8 [cytosol] + dihydrogen [cytosol] + 2 hydron [cytosol] -> 2-demethylmenaquinol-8 [cytosol] + 2 hydron [periplasm]
   Genes: (MCKOFHNF_01105 and MCKOFHNF_01106 and MCKOFHNF_01104) or (MCKOFHNF_03451 and MCKOFHNF_03454 and MCKOFHNF_03453 and MCKOFHNF_03452)

19. Dimethyl sulfoxide reductase (Demethylmenaquinol 8) (periplasm) (DMSOR2pp)
   2-demethylmenaquinol-8 [cytosol] + dimethyl sulfoxide [periplasm] -> 2-demethylmenaquinone-8 [cytosol] + dimethyl sulfide [periplasm] + H2O [periplasm]
   Genes: MCKOFHNF_02121 and MCKOFHNF_02122

20. NADH dehydrogenase (demethylmenaquinone-8 & 3 protons) (periplasm) (NADH18pp), EC 1.6.5.3
   2-demethylmenaquinone-8 [cytosol] + 4 hydron [cytosol] + NADH(2-) [cytosol] -> 2-demethylmenaquinol-8 [cytosol] + 3 hydron [periplasm] + NAD(1-) [cytosol]
   Genes: MCKOFHNF_02588 and MCKOFHNF_02586 and MCKOFHNF_02593 and MCKOFHNF_02591 and MCKOFHNF_02587 and MCKOFHNF_02597 and MCKOFHNF_02585 and MCKOFHNF_02596 and MCKOFHNF_02592 and MCKOFHNF_02590 and MCKOFHNF_02595 and MCKOFHNF_02589 and MCKOFHNF_02594

21. NAD(P) transhydrogenase (periplasm) (THD2pp), EC 1.6.1.1
   2 hydron [periplasm] + NADH(2-) [cytosol] + NADP(3-) [cytosol] -> 2 hydron [cytosol] + NAD(1-) [cytosol] + NADPH(4-) [cytosol]
   Genes: MCKOFHNF_01783 and MCKOFHNF_01784

22. NADH dehydrogenase (menaquinone-8 & 0 protons) (NADH10)
   hydron + menaquinone-8 + NADH(2-) -> menaquinol-8 + NAD(1-)  (cytosol)
   Genes: MCKOFHNF_01238 or MCKOFHNF_04169 or MCKOFHNF_00047 or MCKOFHNF_01136

23. Dimethyl sulfoxide reductase (Menaquinol 8) (DMSOR1)
   dimethyl sulfoxide + menaquinol-8 -> dimethyl sulfide + H2O + menaquinone-8  (cytosol)
   Genes: (MCKOFHNF_01770 and MCKOFHNF_01771 and MCKOFHNF_01769 and MCKOFHNF_01768) or (MCKOFHNF_01027 and MCKOFHNF_01028 and MCKOFHNF_01026)

24. glycerol-3-phosphate dehydrogenase (menaquinone-8) (G3PD6)
   sn-glycerol 3-phosphate(2-) + menaquinone-8 -> glycerone phosphate(2-) + menaquinol-8  (cytosol)
   Genes: MCKOFHNF_02559 and MCKOFHNF_02558 and MCKOFHNF_02557

25. Trimethylamine N-oxide reductase (menaquinol 8) (TMAOR1)
   hydron + menaquinol-8 + trimethylamine N-oxide -> H2O + menaquinone-8 + trimethylammonium  (cytosol)
   Genes: (MCKOFHNF_01027 and MCKOFHNF_01028 and MCKOFHNF_01026) or (MCKOFHNF_01770 and MCKOFHNF_01771 and MCKOFHNF_01769 and MCKOFHNF_01768)

26. Hydrogenase (menaquinone8: 2 protons) (periplasm) (HYD2pp)
   dihydrogen [cytosol] + 2 hydron [cytosol] + menaquinone-8 [cytosol] -> 2 hydron [periplasm] + menaquinol-8 [cytosol]
   Genes: (MCKOFHNF_01105 and MCKOFHNF_01106 and MCKOFHNF_01104) or (MCKOFHNF_03451 and MCKOFHNF_03454 and MCKOFHNF_03453 and MCKOFHNF_03452)

27. Trimethylamine N-oxide reductase (menaquinol 8) (periplasm) (TMAOR1pp)
   hydron [periplasm] + menaquinol-8 [cytosol] + trimethylamine N-oxide [periplasm] -> H2O [periplasm] + menaquinone-8 [cytosol] + trimethylammonium [periplasm]
   Genes: (MCKOFHNF_01129 and MCKOFHNF_01128) or (MCKOFHNF_02121 and MCKOFHNF_02122)

28. L-Lactate dehydrogenase (menaquinone) (L_LACD3), EC 1.1.2.3
   (S)-lactate + menaquinone-8 -> menaquinol-8 + pyruvate  (cytosol)
   Genes: (MCKOFHNF_00393 and MCKOFHNF_00395 and MCKOFHNF_00394) or MCKOFHNF_04064

29. Dimethyl sulfoxide reductase (Menaquinol 8) (periplasm) (DMSOR1pp)
   dimethyl sulfoxide [periplasm] + menaquinol-8 [cytosol] -> dimethyl sulfide [periplasm] + H2O [periplasm] + menaquinone-8 [cytosol]
   Genes: MCKOFHNF_02121 and MCKOFHNF_02122

30. NADPH Quinone Reductase (Menaquinone-8) (NADPHQR3)
   hydron + menaquinone-8 + NADPH(4-) -> menaquinol-8 + NADP(3-)  (cytosol)
   Genes: MCKOFHNF_03479

31. cytochrome oxidase bd (menaquinol-8: 2 protons) (periplasm) (CYTBD2pp)
   2 hydron [cytosol] + menaquinol-8 [cytosol] + 0.5 dioxygen [cytosol] -> H2O [cytosol] + 2 hydron [periplasm] + menaquinone-8 [cytosol]
   Genes: MCKOFHNF_01110 and MCKOFHNF_01111

32. NADH dehydrogenase (menaquinone-8 & 3 protons) (periplasm) (NADH17pp), EC 1.6.5.3
   4 hydron [cytosol] + menaquinone-8 [cytosol] + NADH(2-) [cytosol] -> 3 hydron [periplasm] + menaquinol-8 [cytosol] + NAD(1-) [cytosol]
   Genes: MCKOFHNF_02588 and MCKOFHNF_02586 and MCKOFHNF_02593 and MCKOFHNF_02591 and MCKOFHNF_02587 and MCKOFHNF_02597 and MCKOFHNF_02585 and MCKOFHNF_02596 and MCKOFHNF_02592 and MCKOFHNF_02590 and MCKOFHNF_02595 and MCKOFHNF_02589 and MCKOFHNF_02594

33. quinol monooxygenase (menaquinol 8) (QMO3)
   menaquinol-8 + 2 dioxygen -> 2 hydron + menaquinone-8 + 2 superoxide  (cytosol)
   Genes: MCKOFHNF_03480

34. nitrite Reductase (NADH) (NTRIR2x), EC 1.7.1.15, 1.7.1.4
   5 hydron + 3 NADH(2-) + nitrite -> 2 H2O + 3 NAD(1-) + ammonium  (cytosol)
   Genes: MCKOFHNF_03807 and MCKOFHNF_03806

35. NAD transhydrogenase (NADTRHD), EC 1.6.1.1, 1.6.1.2, 1.6.1.3
   NAD(1-) + NADPH(4-) -> NADH(2-) + NADP(3-)  (cytosol)
   Genes: MCKOFHNF_04434

36. NADH dehydrogenase (ubiquinone-8 ) (NADH5)
   hydron + NADH(2-) + ubiquinone-8 -> NAD(1-) + ubiquinol-8  (cytosol)
   Genes: MCKOFHNF_01238 or MCKOFHNF_00047 or MCKOFHNF_04169 or MCKOFHNF_01136

37. NADH dehydrogenase (ubiquinone-8 & 3 protons) (periplasm) (NADH16pp), EC 1.6.5.3
   4 hydron [cytosol] + NADH(2-) [cytosol] + ubiquinone-8 [cytosol] -> 3 hydron [periplasm] + NAD(1-) [cytosol] + ubiquinol-8 [cytosol]
   Genes: MCKOFHNF_03249

38. cytochrome oxidase bd (ubiquinol-8: 2 protons) (periplasm) (CYTBDpp)
   2 hydron [cytosol] + 0.5 dioxygen [cytosol] + ubiquinol-8 [cytosol] -> H2O [cytosol] + 2 hydron [periplasm] + ubiquinone-8 [cytosol]
   Genes: (MCKOFHNF_01110 and MCKOFHNF_01111) or (MCKOFHNF_00862 and MCKOFHNF_00861 and MCKOFHNF_00863)

39. NADPH Quinone Reductase (Ubiquinone-8) (NADPHQR2)
   hydron + NADPH(4-) + ubiquinone-8 -> NADP(3-) + ubiquinol-8  (cytosol)
   Genes: MCKOFHNF_03479

40. hydrogenase (ubiquinone-8: 2 protons) (periplasm) (HYD1pp)
   dihydrogen [cytosol] + 2 hydron [cytosol] + ubiquinone-8 [cytosol] -> 2 hydron [periplasm] + ubiquinol-8 [cytosol]
   Genes: (MCKOFHNF_01105 and MCKOFHNF_01106 and MCKOFHNF_01104) or (MCKOFHNF_03451 and MCKOFHNF_03454 and MCKOFHNF_03453 and MCKOFHNF_03452) or (MCKOFHNF_03083 and MCKOFHNF_03084 and MCKOFHNF_03085 and MCKOFHNF_03081 and MCKOFHNF_03082 and MCKOFHNF_03080)

41. cytochrome oxidase bo3 (ubiquinol-8: 4 protons) (periplasm) (CYTBO3_4pp)
   4 hydron [cytosol] + 0.5 dioxygen [cytosol] + ubiquinol-8 [cytosol] -> H2O [cytosol] + 4 hydron [periplasm] + ubiquinone-8 [cytosol]
   Genes: MCKOFHNF_00524 and MCKOFHNF_00523 and MCKOFHNF_00521 and MCKOFHNF_00522

42. formate dehydrogenase (quinone-8) (periplasm) (FDH4pp)
   formate [periplasm] + 2 hydron [cytosol] + ubiquinone-8 [cytosol] -> CO2 [periplasm] + hydron [periplasm] + ubiquinol-8 [cytosol]
   Genes: (MCKOFHNF_04358 and MCKOFHNF_04360 and MCKOFHNF_04357) or (MCKOFHNF_01678 and MCKOFHNF_01681 and MCKOFHNF_01680)

43. Formate Dehydrogenase (menaquinone-8) (periplasm) (FDH5pp)
   formate [periplasm] + 2 hydron [cytosol] + menaquinone-8 [cytosol] -> CO2 [periplasm] + hydron [periplasm] + menaquinol-8 [cytosol]
   Genes: (MCKOFHNF_01678 and MCKOFHNF_01681 and MCKOFHNF_01680) or (MCKOFHNF_04358 and MCKOFHNF_04360 and MCKOFHNF_04357)

44. pyruvate oxidase (POX)
   H2O + pyruvate + ubiquinone-8 -> acetate + CO2 + ubiquinol-8  (cytosol)
   Genes: MCKOFHNF_01003

45. Glucose dehydrogenase (ubiquinone-8 as acceptor) (periplasm) (GLCDpp)
   D-glucopyranose [periplasm] + H2O [periplasm] + ubiquinone-8 [cytosol] -> D-gluconate [periplasm] + hydron [periplasm] + ubiquinol-8 [cytosol]
   Genes: MCKOFHNF_00121 or MCKOFHNF_00967

46. L-Lactate dehydrogenase (ubiquinone) (L_LACD2), EC 1.1.2.3
   (S)-lactate + ubiquinone-8 -> pyruvate + ubiquinol-8  (cytosol)
   Genes: (MCKOFHNF_00395 and MCKOFHNF_00393 and MCKOFHNF_00394) or MCKOFHNF_04064

47. D-lactate dehydrogenase (LDH_D2)
   (R)-lactate + ubiquinone-8 -> pyruvate + ubiquinol-8  (cytosol)
   Genes: MCKOFHNF_02457

48. quinol monooxygenase (Ubiquinol-8) (QMO2)
   2 dioxygen + ubiquinol-8 -> 2 hydron + 2 superoxide + ubiquinone-8  (cytosol)
   Genes: MCKOFHNF_03480

49. succinate dehydrogenase (irreversible) (SUCDi)
   ubiquinone-8 + succinate(2-) -> fumarate(2-) + ubiquinol-8  (cytosol)
   Genes: MCKOFHNF_00850 and MCKOFHNF_00851 and MCKOFHNF_00852 and MCKOFHNF_00853